Path2Models BMID000000142630: Butanoate metabolism
Organism: Bacillus subtilis subsp. natto (strain BEST195)
18 reactions and 29 genes.
The model assigns no subsystems; reactions are grouped by the KEGG pathway of their KEGG reaction, so a group may be only a fragment of its pathway. Arrows are two-way because the pipeline did not curate directions.

1. (S)-3-Hydroxybutanoyl-CoA hydro-lyase (MNXR1863_i), EC 4.2.1.-, 4.2.1.116, 4.2.1.17, 4.2.1.55
   H2O + crotonoyl-CoA(4-) <-> (S)-3-hydroxybutanoyl-CoA(4-)  (intracellular)
   Genes: BSNT_04166

2. (S)-3-Hydroxybutanoyl-CoA:NAD+ oxidoreductase (MNXR2899_i), EC 1.1.1.157, 1.1.1.211, 1.1.1.35
   H(+) + NADH(2-) + acetoacetyl-CoA(4-) <-> (S)-3-hydroxybutanoyl-CoA(4-) + NAD(+)  (intracellular)
   Genes: BSNT_04868 or BSNT_03596

3. (S)-3-Hydroxybutanoyl-CoA:NADP+ oxidoreductase (MNXR5688_i), EC 1.1.1.157, 1.1.1.35
   H(+) + acetoacetyl-CoA(4-) + NADPH <-> (S)-3-hydroxybutanoyl-CoA(4-) + NADP(+)  (intracellular)
   Genes: BSNT_03596 or BSNT_04868

4. Succinate-semialdehyde:NADP+ oxidoreductase (MNXR4910_i), EC 1.2.1.16, 1.2.1.79
   2 H(+) + succinate(2-) + NADPH <-> 4-oxobutanoate + H2O + NADP(+)  (intracellular)
   Genes: BSNT_00687

5. Succinate-semialdehyde:NAD+ oxidoreductase (MNXR4909_i), EC 1.2.1.16, 1.2.1.24
   2 H(+) + NADH(2-) + succinate(2-) <-> 4-oxobutanoate + H2O + NAD(+)  (intracellular)
   Genes: BSNT_00687

6. (R)-3-Hydroxybutanoate:NAD+ oxidoreductase (MNXR943_i), EC 1.1.1.30
   (R)-3-hydroxybutanoate + NAD(+) <-> H(+) + NADH(2-) + acetoacetate  (intracellular)
   Genes: BSNT_05964

7. (S)-3-hydroxy-3-methylglutaryl-CoA acetoacetate-lyase (acetyl-CoA-forming) (MNXR2984_i), EC 4.1.3.4
   acetoacetate + acetyl-CoA(4-) <-> (3S)-3-hydroxy-3-methylglutaryl-CoA(5-)  (intracellular)
   Genes: BSNT_03016

8. succinyl-CoA:acetoacetate CoA-transferase (MNXR3946_i), EC 2.8.3.5
   acetoacetate + succinyl-CoA(5-) <-> acetoacetyl-CoA(4-) + succinate(2-)  (intracellular)
   Genes: BSNT_05965 or BSNT_05966

9. Acetyl-CoA:acetyl-CoA C-acetyltransferase (MNXR341_i), EC 2.3.1.16, 2.3.1.9
   CoA + acetoacetyl-CoA(4-) <-> 2 acetyl-CoA(4-)  (intracellular)
   Genes: BSNT_01757 or BSNT_03598

10. Butanoyl-CoA:acetate CoA-transferase (MNXR980_i), EC 2.8.3.8
   acetyl-CoA(4-) + butyrate <-> butanoyl-CoA + acetate  (intracellular)
   Genes: BSNT_03221

11. Butanoate:CoA ligase (AMP-forming) (MNXR2039_i), EC 6.2.1.2, 6.2.1.30
   diphosphate(3-) + AMP + butanoyl-CoA <-> CoA + ATP + butyrate  (intracellular)
   Genes: BSNT_03221

12. ATP:butanoate 1-phosphotransferase (MNXR6040_i), EC 2.7.2.7
   ATP + butyrate <-> butanoyl phosphate(2-) + ADP  (intracellular)
   Genes: BSNT_03583

13. Acetyl-CoA:formate C-acetyltransferase (MNXR4175_i), EC 1.97.1.4, 2.3.1.54
   CoA + pyruvate <-> acetyl-CoA(4-) + formate  (intracellular)
   Genes: BSNT_01344 or BSNT_01346 or BSNT_01347 or BSNT_01349 or BSNT_02430 or BSNT_02431 or BSNT_02432 or BSNT_02433 or BSNT_03582

14. pyruvate:ferredoxin 2-oxidoreductase (CoA-acetylating) (MNXR56605_i), EC 1.2.7.-, 1.2.7.1
   H(+) + CO(2) + reduced ferredoxin + acetyl-CoA(4-) <-> CoA + oxidized ferredoxin + pyruvate  (intracellular)
   Genes: BSNT_01344 or BSNT_01346 or BSNT_01347 or BSNT_01349 or BSNT_02430 or BSNT_02431 or BSNT_02432 or BSNT_02433 or BSNT_03582

15. pyruvate:pyruvate acetaldehydetransferase (decarboxylating) (MNXR392_i), EC 2.2.1.6, 4.1.3.18
   H(+) + 2 pyruvate <-> CO(2) + 2-acetyllactate  (intracellular)
   Genes: BSNT_04111 or BSNT_04112 or BSNT_05487

16. 2-Acetolactate carboxy-lyase (MNXR391_i), EC 4.1.1.5
   H(+) + 2-acetyllactate <-> CO(2) + (R)-acetoin  (intracellular)
   Genes: BSNT_05486

17. (R)-Malate:NAD+ oxidoreductase (decarboxylating) (MNXR3382_i), EC 1.1.1.83
   (R)-malate(2-) + NAD(+) <-> NADH(2-) + CO(2) + pyruvate  (intracellular)
   Genes: BSNT_00701

18. Succinate:ubiquinone oxidoreductase (MNXR35686_i), EC 1.3.5.1
   succinate(2-) + Ubiquinone <-> Ubiquinol + fumarate(2-)  (intracellular)
   Genes: BSNT_04148 or BSNT_04149 or BSNT_04150